One subsystem of 1263011.0 (lanl/friendlyNets), a genome-scale metabolic model of Firmicutes bacterium CAG:238: 3 reactions and 4 genes.
The model file names no subsystems; reactions are grouped by the subsystem or pathway that their identifiers have in BiGG, VMH, KEGG or MetaCyc, so a group may be only a fragment of its pathway.

1. glycerol:NAD+ 2-oxidoreductase, EC 1.1.1.6
   NAD + Glycerol <-> Glycerone + NADH + H+  (cytosol)
   Genes: CDA89453.1

2. ATP:glycerol 3-phosphotransferase, EC 2.7.1.30
   ATP + Glycerol -> ADP + H+ + Glycerol-3-phosphate  (cytosol)
   Genes: CDA92629.1

3. D-Glyceraldehyde:NAD+ oxidoreductase, EC 1.2.1.3
   H2O + NAD + D-Glyceraldehyde -> Glycerate + NADH + 2 H+  (cytosol)
   Genes: CDA89454.1 or CDA91720.1

Subsystem: Glycerolipid metabolism